FUCDEGRA-NP in an organism or community that the file does not name
Subsystem of C_difficile_630 (cumbof/muODE), a genome-scale metabolic model of an organism or community that the file does not name. It holds 4 reactions and 3 genes.

reaction | equation | compartment | EC | gene rule | PMID
rxn01305_c0: 1,2-Ethanediol:NAD+ oxidoreductase | NAD + 1,2-Ethanediol <-> H+ + NADH + Glycolaldehyde | cytosol | 1.1.1.77 | NC_009089_1_3079 or NC_009089_1_3119 or NC_009089_1_347 | -
rxn01615_c0: Propane-1,2-diol:NAD+ oxidoreductase | NAD + 1,2-Propanediol <-> H+ + NADH + L-Lactaldehyde | cytosol | 1.1.1.77 | NC_009089_1_3079 or NC_009089_1_3119 or NC_009089_1_347 | -
rxn15317_c0: (S)-Propane-1,2-diol:NAD+ oxidoreductase | NAD + (2S)-propane-1,2-diol <-> H+ + NADH + L-Lactaldehyde | cytosol | 1.1.1.77 | NC_009089_1_3079 or NC_009089_1_3119 or NC_009089_1_347 | -
rxn02209_c0: (R)-Propane-1,2-diol:NAD+ oxidoreductase | NAD + (R)-1,2-Propanediol <-> H+ + NADH + D-Lactaldehyde | cytosol | 1.1.1.77 | NC_009089_1_3079 or NC_009089_1_3119 or NC_009089_1_347 | -